EMBL GEMs Olsenella umbonata DSM 22620: Pentose phosphate pathway
Organism: Olsenella umbonata DSM 22620
6 reactions and 10 genes.
The model file names no subsystems; reactions are grouped by the subsystem or pathway that their identifiers have in BiGG, VMH, KEGG or MetaCyc, so a group may be only a fragment of its pathway.

reaction | equation | compartment | EC | gene rule | PMID
Sedoheptulose 1,7-bisphosphate D-glyceraldehyde-3-phosphate-lyase | Sedoheptulose 1,7-bisphosphate <-> Dihydroxyacetone phosphate + D-Erythrose 4-phosphate | cytosol | 4.1.2.13 | WP_090863554.1 | -
Transaldolase | Glyceraldehyde 3-phosphate + Sedoheptulose 7-phosphate <-> D-Erythrose 4-phosphate + D-Fructose 6-phosphate | cytosol | 2.2.1.2 | WP_090861131.1 | -
Transketolase | D-Erythrose 4-phosphate + D-Xylulose 5-phosphate <-> D-Fructose 6-phosphate + Glyceraldehyde 3-phosphate | cytosol | 2.2.1.1 | (WP_090845390.1 and WP_090863704.1) or (WP_090847922.1 and WP_090861132.1) or (WP_090861331.1 and WP_090864080.1) | -
Transketolase | Alpha-D-Ribose 5-phosphate + D-Xylulose 5-phosphate <-> Glyceraldehyde 3-phosphate + Sedoheptulose 7-phosphate | cytosol | 2.2.1.1 | (WP_090845390.1 and WP_090863704.1) or (WP_090847922.1 and WP_090861132.1) or (WP_090861331.1 and WP_090864080.1) | -
Ribose-5-phosphate isomerase | Alpha-D-Ribose 5-phosphate <-> D-Ribulose 5-phosphate | cytosol | 5.3.1.6 | WP_090846005.1 | -
Ribulose 5-phosphate 3-epimerase | D-Ribulose 5-phosphate <-> D-Xylulose 5-phosphate | cytosol | 5.1.3.1 | WP_090862069.1 | -